De Novo Triacylglycerol Biosynthesis TG(a-21:0/21:0/a-25:0) (SMP0038171, PW039075)

Organism: Homo sapiens
Category: Metabolite Pathway / Metabolic

Summary
A triglyceride (TG, triacylglycerol, TAG, or triacylglyceride) is an ester derived from glycerol and three fatty acids. Triglycerides are the main constituents of body fat in humans and other animals, as well as vegetable fat. They are also present in the blood to enable the bidirectional transference of adipose fat and blood glucose from the liver, and are a major component of human skin oils. (Wikipedia) De novo biosynthesis of triglycerides is also known as the phosphatidic acid pathway, and it is mainly associated with the liver and adipose tissue. All membrane-localized enzymes are coloured dark green in the image. First, dihydroxyacetone phosphate (or glycerone phosphate) from glycolysis is used by the cytosolic enzyme glycerol-3-phosphate dehydrogenase [NAD(+)] to synthesize sn-glycerol 3-phosphate. Second, the mitochondrial outer membrane enzyme glycerol-3-phosphate acyltransferase esterifies an acyl-group to the sn-1 position of sn-glycerol 3-phosphate to form 1-acyl-sn-glycerol 3-phosphate (lysophosphatidic acid or LPA). The next three steps are localized to the endoplasmic reticulum membrane. The enzyme 1-acyl-sn-glycerol-3-phosphate acyltransferase converts LPA into phosphatidic acid (1,2-diacyl-sn-glycerol 3-phosphate) by esterifying an acyl-group to the sn-2 position of the glycerol backbone. Next, magnesium-dependent phosphatidate phosphatase catalyzes the conversion of phosphatidic acid into diacylglycerol. Last, the enzyme diacylglycerol O-acyltransferase synthesizes triacylglycerol from diacylglycerol and a fatty acyl-CoA.

Reactions and transport
1. NADH + Dihydroxyacetone phosphate + Hydrogen Ion => NAD + Glycerol 3-phosphate; catalyst: Glycerol-3-phosphate dehydrogenase [NAD(+)], cytoplasmic (GPD1)
2. Anteisoheneicosanoyl-CoA + Glycerol 3-phosphate => Coenzyme A + LPA(a-21:0/0:0); catalyst: Glycerol-3-phosphate acyltransferase 1, mitochondrial (GPAM)
3. Heneicosanoyl-CoA + LPA(a-21:0/0:0) => Coenzyme A + PA(a-21:0/21:0); catalyst: 1-acyl-sn-glycerol-3-phosphate acyltransferase alpha (AGPAT1)
4. PA(a-21:0/21:0) + Water => DG(a-21:0/21:0/0:0) + Phosphate; catalyst: Phosphatidate phosphatase LPIN1 (LPIN1)
5. Anteisopentacosanoyl-CoA + DG(a-21:0/21:0/0:0) => Coenzyme A + TG(a-21:0/21:0/a-25:0); catalyst: Diacylglycerol O-acyltransferase 1 (DGAT1)

Linked pathways
Glycolysis via Dihydroxyacetone phosphate

Proteins
Glycerol-3-phosphate acyltransferase 1, mitochondrial (GPAM, Q9HCL2); Glycerol-3-phosphate dehydrogenase [NAD(+)], cytoplasmic (GPD1, P21695); 1-acyl-sn-glycerol-3-phosphate acyltransferase alpha (AGPAT1, Q99943); Diacylglycerol O-acyltransferase 1 (DGAT1, O75907); Phosphatidate phosphatase LPIN1 (LPIN1, Q14693)

Metabolites
Anteisoheneicosanoyl-CoA; Anteisopentacosanoyl-CoA; Coenzyme A; DG(a-21:0/21:0/0:0); Dihydroxyacetone phosphate; Glycerol 3-phosphate; Heneicosanoyl-CoA; Hydrogen Ion; LPA(a-21:0/0:0); NAD; NADH; PA(a-21:0/21:0); Phosphate; TG(a-21:0/21:0/a-25:0); Water

References
PMID 18238778, PMID 21873652, PMID 16214399, PMID 8944226, PMID 24549054, PMID 7772607, PMID 14702039, PMID 17974005